Vitamin A metabolism in Streptococcus mutans SA38
Subsystem of AGORA2 Streptococcus mutans SA38, a genome-scale metabolic model of Streptococcus mutans SA38, version 2.01. It holds 4 reactions and 5 genes.

1. Retinol Dehydrogenase (All-Trans) (RDH1), EC 1.1.1.1, 1.1.1.105
   NAD+ + All-trans-Retinol <=> H+ + NADH + All-trans-Retinal  (cytosol)
   Genes: SMU103_RS08540 or SMU103_RS06755

2. Retinol Isomerase (11-Cis) (RETI1), EC 5.2.1.7
   All-trans-Retinol <=> 11-cis-retinol  (cytosol)
   Genes: WP_002266075.1

3. Long-Chain-Alcohol O-Fatty-Acyltransferase (HMR_6671), EC 2.3.1.75, 2.3.1.76, 2.3.1.135
   Palmitoyl-CoA (n-C16:0CoA) + 11-cis-retinol <=> 11-Cis-Retinyl-Palmitate + CoA  (cytosol)
   Genes: WP_002265025.1 or SMU103_RS04510

4. Acyl-CoA:retinol O-acyltransferase (RTNLAT)
   Acyl coenzyme A + All-trans-Retinol <=> Retinyl Ester + CoA + H+  (cytosol)
   Genes: SMU103_RS04510 or WP_002265025.1